153721.0 (lanl/friendlyNets): Methane metabolism
Organism: Sporocytophaga myxococcoides
4 reactions and 4 genes.
The model file names no subsystems; reactions are grouped by the subsystem or pathway that their identifiers have in BiGG, VMH, KEGG or MetaCyc, so a group may be only a fragment of its pathway.

- D-fructose-6-phosphate + ATP → D-fructose-1,6-bisphosphate + ADP + H+ in the cytosol. ATP:D-fructose-6-phosphate 1-phosphotransferase (EC 2.7.1.11), encoded by GAL83262.1.
- D-fructose-1,6-bisphosphate ⇌ Glycerone-phosphate + Glyceraldehyde3-phosphate in the cytosol. D-fructose-1,6-bisphosphate D-glyceraldehyde-3-phosphate-lyase (glycerone-phosphate-forming) (EC 4.1.2.13), encoded by GAL87214.1 or GAL87212.1.
- Phosphoenolpyruvate + Sulfite → (2R)-Phosphosulfolactate in the cytosol. (2R)-O-phospho-3-sulfolactate sulfo-lyase (EC 4.4.1.19), encoded by GAL87096.1.
- Formaldehyde + GSH ⇌ S-(Hydroxymethyl)glutathione in the cytosol. S-(hydroxymethyl)glutathione synthase (EC 4.4.1.22), no gene assigned.